Propanoate metabolism - Pseudomonas putida NBRC 14164
KEGG pathway ppun00640
Organism: Pseudomonas putida NBRC 14164 (Prokaryotes > Bacteria > other Gammaproteobacteria > Pseudomonas)
The steps and any description are KEGG's general ones. This genome's genes are matched to them by orthology.
Class: Metabolism > Carbohydrate metabolism

[Methylcitrate cycle (module M00982, complete in this genome)]
1. Oxaloacetate + Propanoyl-CoA <=> 2-Methylcitrate. 2-Methylcitrate + CoA <=> Propanoyl-CoA + Oxaloacetate + H2O (R00931, EC 2.3.3.5). Catalysed by 2-methylcitrate synthase: prpC (PP4_34840).
2. 2-Methylcitrate => 2-Methyl-trans-aconitate. 2-Methylcitrate <=> 2-Methyl-trans-aconitate + H2O (R11263, EC 4.2.1.117). Catalysed by 2-methylcitrate dehydratase (2-methyl-trans-aconitate forming): PP4_34830.
3. 2-Methyl-trans-aconitate <=> (Z)-But-2-ene-1,2,3-tricarboxylate (R11264, EC 5.3.3.-). Catalysed by 2-methylaconitate isomerase: prpF (PP4_34820).
- Alternative to steps 2-3: 2-Methylcitrate => (Z)-But-2-ene-1,2,3-tricarboxylate. 2-Methylcitrate <=> (Z)-But-2-ene-1,2,3-tricarboxylate + H2O (R04424, EC 4.2.1.79). Catalysed by 2-methylcitrate dehydratase: prpD (PP4_34810).
4. (Z)-But-2-ene-1,2,3-tricarboxylate <=> (2S,3R)-3-Hydroxybutane-1,2,3-tricarboxylate. (2S,3R)-3-Hydroxybutane-1,2,3-tricarboxylate <=> (Z)-But-2-ene-1,2,3-tricarboxylate + H2O (R04425, EC 4.2.1.99). Catalysed by aconitate hydratase 2 / 2-methylisocitrate dehydratase: acnB (PP4_34800); aconitate hydratase A / 2-methylisocitrate dehydratase: acnA (PP4_37360).
5. (2S,3R)-3-Hydroxybutane-1,2,3-tricarboxylate <=> Succinate. (2S,3R)-3-Hydroxybutane-1,2,3-tricarboxylate <=> Pyruvate + Succinate (R00409, EC 4.1.3.30). Catalysed by isocitrate/methylisocitrate lyase: aceA (PP4_16390); methylisocitrate lyase: prpB (PP4_34850).
6. Succinate => Fumarate. Quinone + Succinate <=> Hydroquinone + Fumarate (R02164, EC 1.3.5.1). Catalysed by succinate dehydrogenase flavoprotein subunit: sdhA (PP4_15670); succinate dehydrogenase iron-sulfur subunit: sdhB (PP4_15680); succinate dehydrogenase cytochrome b subunit: sdhC (PP4_15650); succinate dehydrogenase membrane anchor subunit: sdhD (PP4_15660).
7. Fumarate => (S)-Malate. (S)-Malate <=> Fumarate + H2O (R01082, EC 4.2.1.2). Catalysed by fumarate hydratase, class I: fumA (PP4_09070); fumarate hydratase, class II: fumC (PP4_40160), fumC (PP4_43640).
8. (S)-Malate => Oxaloacetate. (S)-Malate + NAD+ <=> Oxaloacetate + NADH + H+ (R00342, EC 1.1.1.37). Catalysed by malate dehydrogenase: mdh (PP4_46090). Alternatively: (S)-Malate + Quinone <=> Oxaloacetate + Hydroquinone (R00361, EC 1.1.5.4). Catalysed by malate dehydrogenase (quinone): mqo (PP4_11900), mqo (PP4_28880), mqo (PP4_45270).

[Further reactions]
- Propanoyl-CoA <=> Propenoyl-CoA. Electron-transferring flavoprotein + Propanoyl-CoA <=> Reduced electron-transferring flavoprotein + Propenoyl-CoA (R04432, EC 1.3.8.1). Catalysed by butyryl-CoA dehydrogenase: PP4_35990.
- Propenoyl-CoA <=> 3-Hydroxypropionyl-CoA. 3-Hydroxypropionyl-CoA <=> Propenoyl-CoA + H2O (R03045, EC 4.2.1.17). Catalysed by enoyl-CoA hydratase: paaF (PP4_26090), dcaE (PP4_27160), PP4_35980; 3-hydroxyacyl-CoA dehydrogenase / enoyl-CoA hydratase / 3-hydroxybutyryl-CoA epimerase / enoyl-CoA isomerase: fadB (PP4_37140).
- 3-Oxopropanoate => Acetyl-CoA. 3-Oxopropanoate + CoA + NAD+ <=> Acetyl-CoA + CO2 + NADH + H+ (R00705, EC 1.2.1.18, 1.2.1.27). Catalysed by malonate-semialdehyde dehydrogenase (acetylating) / methylmalonate-semialdehyde dehydrogenase: mmsA (PP4_06700), mmsA (PP4_06790).
- 3-Oxopropanoate => Acetyl-CoA. 3-Oxopropanoate + CoA + NADP+ <=> Acetyl-CoA + CO2 + NADPH + H+ (R00706, EC 1.2.1.18). Catalysed by malonate-semialdehyde dehydrogenase (acetylating) / methylmalonate-semialdehyde dehydrogenase: mmsA.
- Propanoyl-CoA <=> Propionyladenylate. Propionyladenylate + CoA <=> AMP + Propanoyl-CoA (R00926, EC 6.2.1.1, 6.2.1.17). Catalysed by acetyl-CoA synthetase: acs (PP4_13330), PP4_36020, acs (PP4_46810); propionyl-CoA synthetase: prpE (PP4_34700).
- Propionyladenylate <=> Propanoate. ATP + Propanoate <=> Diphosphate + Propionyladenylate (R01354, EC 6.2.1.1, 6.2.1.17). Catalysed by acetyl-CoA synthetase: acs, PP4_36020; propionyl-CoA synthetase: prpE.
- Propanoate <=> Propanoyl-CoA. ATP + Propanoate + CoA <=> ADP + Orthophosphate + Propanoyl-CoA (R00920, EC 6.2.1.13). Catalysed by acetate---CoA ligase (ADP-forming): PP4_20980.
- Propanoyl phosphate <=> Propanoyl-CoA. Propanoyl-CoA + Orthophosphate <=> Propanoyl phosphate + CoA (R00921, EC 2.3.1.8). Catalysed by phosphate acetyltransferase: pta (PP4_45050).
- Thiamin diphosphate + 2-Oxobutanoate => 2-(alpha-Hydroxypropyl)thiamine diphosphate. 2-Oxobutanoate + Thiamin diphosphate <=> 2-(alpha-Hydroxypropyl)thiamine diphosphate + CO2 (R10996, EC 1.2.4.4). Catalysed by 2-oxoisovalerate dehydrogenase E1 component subunit alpha: bkdA1 (PP4_13600); 2-oxoisovalerate dehydrogenase E1 component subunit beta: bkdA2 (PP4_13590).
- 2-(alpha-Hydroxypropyl)thiamine diphosphate + Enzyme N6-(lipoyl)lysine <=> Enzyme N6-(S-propyldihydrolipoyl)lysine + Thiamin diphosphate (R10997, EC 1.2.4.4). Catalysed by 2-oxoisovalerate dehydrogenase E1 component subunit alpha: bkdA1; 2-oxoisovalerate dehydrogenase E1 component subunit beta: bkdA2.
- Enzyme N6-(S-propyldihydrolipoyl)lysine => Enzyme N6-(dihydrolipoyl)lysine + Propanoyl-CoA. Propanoyl-CoA + Enzyme N6-(dihydrolipoyl)lysine <=> CoA + Enzyme N6-(S-propyldihydrolipoyl)lysine (R10998, EC 2.3.1.168). Catalysed by 2-oxoisovalerate dehydrogenase E2 component (dihydrolipoyl transacylase): bkdB (PP4_13580).
- Enzyme N6-(dihydrolipoyl)lysine => Enzyme N6-(lipoyl)lysine. Enzyme N6-(dihydrolipoyl)lysine + NAD+ <=> Enzyme N6-(lipoyl)lysine + NADH + H+ (R07618, EC 1.8.1.4). Catalysed by dihydrolipoyl dehydrogenase: bkdC (PP4_13570), lpd (PP4_15710), lpd (PP4_54290).
- 3-Oxopropanoate <=> beta-Alanine. L-Alanine + 3-Oxopropanoate <=> Pyruvate + beta-Alanine (R00907, EC 2.6.1.18). Catalysed by beta-alanine--pyruvate transaminase: bauA (PP4_06690).
- Acetyl-CoA => Malonyl-CoA. ATP + Acetyl-CoA + HCO3- <=> ADP + Orthophosphate + Malonyl-CoA (R00742, EC 6.4.1.2). Catalysed by acetyl-CoA carboxylase, biotin carboxylase subunit: accC (PP4_06300); acetyl-CoA carboxylase carboxyl transferase subunit alpha: accA (PP4_41600); acetyl-CoA carboxylase carboxyl transferase subunit beta: accD (PP4_38380); acetyl-CoA carboxylase biotin carboxyl carrier protein: accB (PP4_06310).
- (S)-Methylmalonate semialdehyde => Propanoyl-CoA. (S)-Methylmalonate semialdehyde + CoA + NAD+ <=> Propanoyl-CoA + CO2 + NADH + H+ (R00935, EC 1.2.1.27). Catalysed by malonate-semialdehyde dehydrogenase (acetylating) / methylmalonate-semialdehyde dehydrogenase: mmsA.
- Succinate <=> Succinyl-CoA. ATP + Succinate + CoA <=> ADP + Orthophosphate + Succinyl-CoA (R00405, EC 6.2.1.5). Catalysed by succinyl-CoA synthetase alpha subunit: sucD (PP4_15730); succinyl-CoA synthetase beta subunit: sucC (PP4_15720).

[Modules complete in this genome]
- Methylcitrate cycle (M00982)
